Cardiolipin Biosynthesis CL(8:0/i-15:0/19:0/a-25:0) (SMP0393956)

Organism: Homo sapiens
Category: Metabolite Pathway / Metabolic

Description:
Cardiolipin (CL) is an important component of the inner mitochondrial membrane where it constitutes about 20% of the total lipid composition. It is essential for the optimal function of numerous enzymes that are involved in mitochondrial energy metabolism (Wikipedia). Cardiolipin biosynthesis occurs mainly in the mitochondria, but there also exists an alternative synthesis route for CDP-diacylglycerol that takes place in the endoplasmic reticulum. This second route may supplement this pathway. All membrane-localized enzymes are coloured dark green in the image. First, dihydroxyacetone phosphate (or glycerone phosphate) from glycolysis is used by the cytosolic enzyme glycerol-3-phosphate dehydrogenase [NAD(+)] to synthesize sn-glycerol 3-phosphate. Second, the mitochondrial outer membrane enzyme glycerol-3-phosphate acyltransferase esterifies an acyl-group to the sn-1 position of sn-glycerol 3-phosphate to form 1-acyl-sn-glycerol 3-phosphate (lysophosphatidic acid or LPA). Third, the enzyme 1-acyl-sn-glycerol-3-phosphate acyltransferase converts LPA into phosphatidic acid (PA or 1,2-diacyl-sn-glycerol 3-phosphate) by esterifying an acyl-group to the sn-2 position of the glycerol backbone. PA is then transferred to the inner mitochondrial membrane to continue cardiolipin synthesis. Fourth, magnesium-dependent phosphatidate cytidylyltransferase catalyzes the conversion of PA into CDP-diacylglycerol. Fifth, CDP-diacylglycerol--glycerol-3-phosphate 3-phosphatidyltransferase synthesizes phosphatidylglycerophosphate (PGP). Sixth, phosphatidylglycerophosphatase and protein-tyrosine phosphatase dephosphorylates PGP to form phosphatidylglycerol (PG). Last, cardiolipin synthase catalyzes the synthesis of cardiolipin by transferring a phosphatidyl group from a second CDP-diacylglycerol to PG. It requires a divalent metal cation cofactor.

Proteins:
Glycerol-3-phosphate dehydrogenase [NAD(+)], cytoplasmic (GPD1, P21695); 1-Acyl-sn-glycerol-3-phosphate acyltransferase epsilon (AGPAT5, Q9NUQ2); Phosphatidate cytidylyltransferase 2 (CDS2, O95674); CDP-diacylglycerol--glycerol-3-phosphate 3-phosphatidyltransferase, mitochondrial (PGS1, Q32NB8); Phosphatidylglycerophosphatase and protein-tyrosine phosphatase 1 (PTPMT1, Q8WUK0); Cardiolipin synthase (CRLS1, Q9UJA2); Glycerol-3-phosphate acyltransferase

Genes in the diagram:
GPAM

Metabolites:
Coenzyme A; Cytidine monophosphate; Cytidine triphosphate; Dihydroxyacetone phosphate; Glycerol 3-phosphate; Hydrogen Ion; Isopentadecanoyl-CoA; LysoPA(8:0/0:0); NAD; NADH; Octanoyl-CoA; PA(8:0/i-15:0); PG(16:0/16:0); Phosphate; Pyrophosphate; Water

Reactions among these elements:
1. Dihydroxyacetone phosphate + NADH => Glycerol 3-phosphate + NAD; catalyst: Glycerol-3-phosphate dehydrogenase [NAD(+)], cytoplasmic (GPD1)
2. Octanoyl-CoA + Glycerol 3-phosphate => Coenzyme A + LysoPA(8:0/0:0); catalyst: Glycerol-3-phosphate acyltransferase (GPAM)
3. LysoPA(8:0/0:0) + Isopentadecanoyl-CoA => Coenzyme A + PA(8:0/i-15:0); catalyst: 1-Acyl-sn-glycerol-3-phosphate acyltransferase epsilon

References:
PMID 16678169, PMID 21173190, PMID 22409430, PMID 16460752, PMID 24549054, PMID 7772607, PMID 14702039, PMID 17974005